One subsystem of Lahtvee2016 - Automatically generated model for S. cerevisiae - temp36_2 (BioModels MODEL1511100026), a genome-scale metabolic model of Saccharomyces cerevisiae: 22 reactions.

1. Choline kinase, EC 2.7.1.32
   ATP + choline => ADP + choline phosphate  (cytosol)

2. Choline-phosphate cytidylyltransferase, EC 2.7.7.15
   choline phosphate + CTP => CDP-choline + diphosphate  (cytosol)

3. Cholinephosphotransferase 1, EC 2.7.8.2
   CDP-choline + diglycerides => CMP + phosphatidylcholines  (cytosol)

4. Inositol-3-phosphate synthase, EC 5.5.1.4
   alpha-D-glucose 6-phosphate => 1D-myo-inositol 3-phosphate  (cytosol)

5. Inositol monophosphatase 1, EC 3.1.3.25
   1D-myo-inositol 3-phosphate + H2O => myo-inositol + phosphate  (cytosol)

6. CDP-diacylglycerol--inositol 3-phosphatidyltransferase, EC 2.7.8.11
   myo-inositol + CDP-diacylglycerol => CMP + 1-phosphatidyl-1D-myo-inositols  (cytosol)

7. Phosphatidylinositol 4-kinase PIK1, EC 2.7.1.67
   ATP + 1-phosphatidyl-1D-myo-inositols => ADP + 1-phosphatidyl-1D-myo-inositol 4-phosphates  (cytosol)

8. Inositol-1,4,5-trisphosphate 5-phosphatase 3, EC 3.1.3.36
   H2O + 1-phosphatidyl-1D-myo-inositol 4-phosphates => phosphate + 1-phosphatidyl-1D-myo-inositols  (cytosol)

9. Phosphatidylinositol 4-kinase STT4, EC 2.7.1.67
   ATP + 1-phosphatidyl-1D-myo-inositols => ADP + 1-phosphatidyl-1D-myo-inositol 4-phosphates  (cytosol)

10. Probable phosphatidylinositol-4-phosphate 5-kinase MSS4, EC 2.7.1.68
   ATP + 1-phosphatidyl-1D-myo-inositol 4-phosphates => ADP + 1-phosphatidyl-1D-myo-inositol 4,5-bisphosphates  (cytosol)

11. Inositol-1,4,5-trisphosphate 5-phosphatase 3, EC 3.1.3.36
   H2O + 1-phosphatidyl-1D-myo-inositol 4,5-bisphosphates => phosphate + 1-phosphatidyl-1D-myo-inositol 4-phosphates  (cytosol)

12. Phosphatidylinositol 3-kinase VPS34, EC 2.7.1.137
   ATP + 1-phosphatidyl-1D-myo-inositols => ADP + 1-phosphatidyl-1D-myo-inositol 3-phosphates  (cytosol)

13. Inositol-1,4,5-trisphosphate 5-phosphatase 3, EC 3.1.3.36
   H2O + 1-phosphatidyl-1D-myo-inositol 3-phosphates => phosphate + 1-phosphatidyl-1D-myo-inositols  (cytosol)

14. Probable 1-acyl-sn-glycerol-3-phosphate acyltransferase, EC 2.3.1.51
   acyl-sn-glycerol 3-phosphates + acyl CoAs => CoA + phosphatidate  (cytosol)

15. Phosphatidate cytidylyltransferase, EC 2.7.7.41
   CTP + phosphatidate <=> diphosphate + CDP-diacylglycerol  (cytosol)

16. CDP-diacylglycerol--serine O-phosphatidyltransferase, EC 2.7.8.8
   L-serine + CDP-diacylglycerol <=> CMP + phosphatidylserine  (cytosol)

17. Phosphatidylserine decarboxylase proenzyme 2, EC 4.1.1.65
   phosphatidylserine => CO2 + phosphatidylethanolamines  (cytosol)

18. Phosphatidylethanolamine N-methyltransferase, EC 2.1.1.17
   S-adenosyl-L-methionine + phosphatidylethanolamines => S-adenosyl-L-homocysteine + phosphatidyl-N-methylethanolamine  (cytosol)

19. Methylene-fatty-acyl-phospholipid synthase, EC 2.1.1.16
   S-adenosyl-L-methionine + phosphatidyl-N-methylethanolamine => S-adenosyl-L-homocysteine + phosphatidyl-N-dimethylethanolamine  (cytosol)

20. Methylene-fatty-acyl-phospholipid synthase, EC 2.1.1.16
   S-adenosyl-L-methionine + phosphatidyl-N-dimethylethanolamine => S-adenosyl-L-homocysteine + phosphatidylcholines  (cytosol)

21. Choline/ethanolaminephosphotransferase 1, EC 2.7.8.1
   CDP-ethanolamine + diglycerides <=> CMP + phosphatidylethanolamines  (cytosol)

22. Diacylglycerol pyrophosphate phosphatase 1, EC 3.1.3.-
   H2O + phosphatidate => phosphate + diglycerides  (cytosol)

Subsystem: Phospholipid biosynthesis